One subsystem of 72361.9 (emmamglass/ProbioticsAndWomensHealth), a genome-scale metabolic model of Bacillus vallismortis: 21 reactions and 26 genes.
The model file names no subsystems; reactions are grouped by the subsystem or pathway that their identifiers have in BiGG, VMH, KEGG or MetaCyc, so a group may be only a fragment of its pathway.
Identifiers like agr:AGROH133_09123 are KEGG genes, often of other species, which seem to stand in for this genome's matching genes.

reaction | equation | compartment | EC | gene rule | PMID
N-Benzoylglycine amidohydrolase | Hippurate + H2O <=> Benzoate + Glycine | cytosol | 3.5.1.32 | agr:AGROH133_09123 | -
3-Hydroxyadipyl-Coa Dehydrogenase | (3S)-3-Hydroxyadipyl-CoA + NAD <=> 3-Oxoadipyl-CoA + NADH + H+ | cytosol | 1.1.1.157, 1.1.1.35 | bjs:MY9_0745 or bst:GYO_2661 | -
Succinyl-CoA:acetyl-CoA C-acyltransferase | Acetyl-CoA + Succinyl-CoA <=> 3-Oxoadipyl-CoA + CoA | cytosol | 2.3.1.-, 2.3.1.16, 2.3.1.174 | bst:GYO_3585 | -
Caffeoyl-CoA O-methyltransferase | Caffeoyl-CoA + S-Adenosyl-L-methionine <=> Feruloyl-CoA + S-Adenosyl-homocysteine + H+ | cytosol | 2.1.1.104 | bce:BC4378 | -
2-hydroxy-6-ketononotrienedioate hydrolase | 2-Hydroxy-6-ketononatrienedioate + H2O => Oxopent-4-enoate + H+ + Fumarate | cytosol | 3.7.1.-, 3.7.1.14 | bww:bwei_1512 or age:AA314_05449 or als:DJ013_00860 | -
2-oxopent-4-enoate hydratase | Oxopent-4-enoate + H2O <=> 4-Hydroxy-2-oxovalerate | cytosol | 4.2.1.80 | ebw:BWG_0239 | -
4-Hydroxy-2-Oxopentanoate Pyruvate-Lyase (Acetaldehyde-Forming) | Pyruvate + Acetaldehyde <=> 4-Hydroxy-2-oxovalerate | cytosol | 4.1.3.39 | xho:A9255_07220 | -
2-Hydroxy-6-Oxonona-2,4-Diene-1,9-Dioate Succinylhydrolase | 2-Hydroxy-6-oxonona-2,4-diene-1,9-dioate + H2O => Succinate + H+ + Oxopent-4-enoate | cytosol | 3.7.1.-, 3.7.1.14 | bww:bwei_1512 or age:AA314_05449 or als:DJ013_00860 | -
2-(1,2-Epoxy-1,2-Dihydrophenyl)Acetyl-Coa Isomerase | 2-Oxepin-2(3H)-ylideneacetyl-CoA => 2-(1,2-Epoxy-1,2-dihydrophenyl)acetyl-CoA | cytosol | 5.3.3.18 | bss:BSUW23_04985 | -
2-oxepin-2(3H)-ylideneacetyl-CoA hydrolyase | 2-Oxepin-2(3H)-ylideneacetyl-CoA + H2O <=> (5Z)-3,8-dioxooct-5-enoyl-CoA | cytosol | 3.3.2.12, 3.7.1.16 | ocd:FHY55_14450 | -
3-Oxo-5,6-Dehydrosuberyl-Coa Semialdehyde:Nadp+ Oxidoreductase | (5Z)-3,8-dioxooct-5-enoyl-CoA + H2O + NADP <=> (5Z)-7-carboxy-3-oxohept-5-enoyl-CoA + NADPH + 2 H+ | cytosol | 1.17.1.7, 1.2.1.91 | ocd:FHY55_14450 | -
3-oxo-5,6-dehydrosuberyl-CoA thiolase | (5Z)-7-carboxy-3-oxohept-5-enoyl-CoA + CoA <=> 5-Carboxy-2-pentenoyl-CoA + Acetyl-CoA | cytosol | 2.3.1.16 | bss:BSUW23_04985 | -
2,3-Dehydroadipyl-Coa Hydratase | (3S)-3-Hydroxyadipyl-CoA <=> H2O + 5-Carboxy-2-pentenoyl-CoA | cytosol | 4.2.1.17 | dex:HWD60_13890 | -
2-phenylacetamide amidohydrolase | 2-Phenylacetamide + H2O + H+ <=> NH3 + PACT | cytosol | 3.5.1.4 | vei:Veis_0353 or lagg:B0E33_10030 | -
Phenylacetate-Coa Ligase | PACT + ATP + CoA => Phenylacetyl-CoA + PPi + AMP + 2 H+ | cytosol | 6.2.1.30 | dba:Dbac_1405 or dov:DSCO28_35770 | -
phenylacetyl-CoA:quinone oxidoreductase | 2 Chinone + H2O + Phenylacetyl-CoA <=> Phenylglyoxylyl-CoA + 2 Quinol | cytosol | 1.17.5.1 | aza:AZKH_2905 | -
phenylglyoxylyl-CoA hydrolase | H2O + Phenylglyoxylyl-CoA => Benzoylformate + CoA + H+ | cytosol | 3.1.2.25 | aza:AZKH_2905 | -
Phenylacetyl-Coa:Oxygen Oxidoreductase (1,2-Epoxidizing) | NADPH + O2 + H+ + Phenylacetyl-CoA => 2-(1,2-Epoxy-1,2-dihydrophenyl)acetyl-CoA + H2O + NADP | cytosol | 1.14.13.149 | chu:CHU_1564 or nmk:CHR53_20320 | -
Aminephen-Rxn.P | Phenethylamine + H2O + O2 => alpha-Tolualdehyde + NH3 + H2O2 | cytosol | 1.4.3.21, 1.4.3.4, 1.4.3.6 | bst:GYO_2300 | -
D-Phenylalanine:2-oxoglutarate aminotransferase | D-Phenylalanine + 2-Oxoglutarate <=> Phenylpyruvate + D-Glutamate | cytosol | 2.6.1.21 | balm:BsLM_1007 | -
Phenylalanine Transaminase | L-Glutamate + Phenylpyruvate <=> 2-Oxoglutarate + L-Phenylalanine | cytosol | 2.6.1.1, 2.6.1.5, 2.6.1.57 | bst:GYO_1248 or bst:GYO_2463 or mdv:C5Q96_00430 or bsu:BSU22620 | -

Subsystem: Phenylalanine metabolism